One subsystem of KBase model GCF_001611135.1, a genome-scale metabolic model of Pediococcus damnosus: 3 reactions and 1 gene.
The model file names no subsystems; reactions are grouped by the subsystem or pathway that their identifiers have in BiGG, VMH, KEGG or MetaCyc, so a group may be only a fragment of its pathway.

- NAD + CoA + Acetaldehyde <=> NADH + Acetyl-CoA + H+ in the cytosol. acetaldehyde:NAD+ oxidoreductase (CoA-acetylating) (EC 1.2.1.10), encoded by ADU72_RS02530.
- NADH + Acetate + 2 H+ + 4-Hydroxybenzoate => 2 H2O + NAD + 4-Coumarate in the cytosol. rxn00970, no gene assigned.
- NH3 + (E)-Cinnamate => L-Phenylalanine in the cytosol. L-phenylalanine ammonia-lyase (trans-cinnamate-forming) (EC 4.3.1.24, 4.3.1.25, 4.3.1.5), no gene assigned.

Subsystem: Phenylalanine metabolism